One subsystem of Generated by homology with MetaCyc database (JunGeng/Microbiota-D3), a genome-scale metabolic model of Limosilactobacillus fermentum IFO 3956: 4 reactions and 4 genes.

1. transketolase;D-fructose 6-phosphate:D-glyceraldehyde-3-phosphate glycolaldehydetransferase, EC 2.2.1.1
   D-erythrose 4-phosphate + D-xylulose 5-phosphate <-> beta-D-fructofuranose 6-phosphate + D-glyceraldehyde 3-phosphate  (system)
   Genes: WP_012391737.1
   Rhea 27629; KEGG R01830, R01067

2. transketolase;sedoheptulose-7-phosphate:D-glyceraldehyde-3-phosphate glycoaldehyde transferase, EC 2.2.1.1
   Sedoheptulose7-phosphate + D-glyceraldehyde 3-phosphate <-> ribose-5-phosphate + D-xylulose 5-phosphate  (system)
   Genes: WP_012391737.1
   Rhea 10511; KEGG R01641

3. ribose-5-phosphate isomerase;ribose-5-phosphate isomerase A;ribose 5-phosphate isomerase, EC 5.3.1.6
   ribose-5-phosphate <-> D-ribulose 5-phosphate  (system)
   Genes: rpiA or WP_012390829.1
   Rhea 14660; KEGG R01056

4. ribulose-phosphate 3-epimerase;ribulose phosphate 3-epimerase;pentose-5-phosphate 3-epimerase, EC 5.1.3.1
   D-ribulose 5-phosphate <-> D-xylulose 5-phosphate  (system)
   Genes: rpe
   Rhea 13680; KEGG R01529

Subsystem: pentose phosphate pathway (non-oxidative branch)